A KEGG organism pathway
Organism: Aeromonas allosaccharophila (Prokaryotes > Bacteria > other Gammaproteobacteria > Aeromonas) (part 2 of 3)
Derived from the reference map by orthology, which does not show that the pathway is active here.

## Reaction sequence 14
Step 2: Prephenate <=> Phenylpyruvate. Prephenate <=> Phenylpyruvate + H2O + CO2 (R01373, EC 4.2.1.51). Catalysed by chorismate mutase / prephenate dehydratase: pheA.
Step 3: Phenylpyruvate <=> L-Phenylalanine. L-Phenylalanine + 2-Oxoglutarate <=> Phenylpyruvate + L-Glutamate (R00694, EC 2.6.1.1, 2.6.1.57, 2.6.1.9). Catalysed by aspartate aminotransferase: I6G90_02805; histidinol-phosphate aminotransferase: hisC; aromatic-amino-acid transaminase: I6G90_18495.

## Reaction sequence 15
Step 1: L-Serine <=> O-Acetyl-L-serine. L-Serine + Acetyl-CoA <=> O-Acetyl-L-serine + CoA (R00586, EC 2.3.1.30). Catalysed by serine O-acetyltransferase: cysE (I6G90_16605).
Step 2: O-Acetyl-L-serine + Hydrogen sulfide <=> L-Cysteine. O-Acetyl-L-serine + Hydrogen sulfide <=> L-Cysteine + Acetate (R00897, EC 2.5.1.47). Catalysed by cysteine synthase: cysK (I6G90_00620).

## Reaction sequence 16 (genes listed for only part of it)
Step 1: D-Glyceraldehyde 3-phosphate + Pyruvate <=> 1-Deoxy-D-xylulose 5-phosphate. Pyruvate + D-Glyceraldehyde 3-phosphate <=> 1-Deoxy-D-xylulose 5-phosphate + CO2 (R05636, EC 2.2.1.7). Catalysed by 1-deoxy-D-xylulose-5-phosphate synthase: dxs (I6G90_11845).
Step 2: 1-Deoxy-D-xylulose 5-phosphate <=> 2-C-Methyl-D-erythritol 4-phosphate. 2-C-Methyl-D-erythritol 4-phosphate + NADP+ <=> 1-Deoxy-D-xylulose 5-phosphate + NADPH + H+ (R05688, EC 1.1.1.267). Catalysed by 1-deoxy-D-xylulose-5-phosphate reductoisomerase: ispC (I6G90_21010).
Step 3: 2-C-Methyl-D-erythritol 4-phosphate <=> 4-(Cytidine 5'-diphospho)-2-C-methyl-D-erythritol. 2-C-Methyl-D-erythritol 4-phosphate + CTP <=> 4-(Cytidine 5'-diphospho)-2-C-methyl-D-erythritol + Diphosphate (R05633, EC 2.7.7.60). Catalysed by 2-C-methyl-D-erythritol 4-phosphate cytidylyltransferase: ispD (I6G90_12085).
Step 4: 4-(Cytidine 5'-diphospho)-2-C-methyl-D-erythritol <=> 2-Phospho-4-(cytidine 5'-diphospho)-2-C-methyl-D-erythritol. 4-(Cytidine 5'-diphospho)-2-C-methyl-D-erythritol + ATP <=> 2-Phospho-4-(cytidine 5'-diphospho)-2-C-methyl-D-erythritol + ADP (R05634, EC 2.7.1.148). Catalysed by 4-diphosphocytidyl-2-C-methyl-D-erythritol kinase: ispE (I6G90_10445).
Step 5: 2-Phospho-4-(cytidine 5'-diphospho)-2-C-methyl-D-erythritol <=> 2-C-Methyl-D-erythritol 2,4-cyclodiphosphate. 2-Phospho-4-(cytidine 5'-diphospho)-2-C-methyl-D-erythritol <=> 2-C-Methyl-D-erythritol 2,4-cyclodiphosphate + CMP (R05637, EC 4.6.1.12). Catalysed by 2-C-methyl-D-erythritol 2,4-cyclodiphosphate synthase: ispF (I6G90_12080).
Step 6: 2-C-Methyl-D-erythritol 2,4-cyclodiphosphate <=> 1-Hydroxy-2-methyl-2-butenyl 4-diphosphate. 2-C-Methyl-D-erythritol 2,4-cyclodiphosphate + 2 Reduced ferredoxin <=> 1-Hydroxy-2-methyl-2-butenyl 4-diphosphate + H2O + 2 Oxidized ferredoxin (R08689, EC 1.17.7.1). Catalysed by (E)-4-hydroxy-3-methylbut-2-enyl-diphosphate synthase: ispG (I6G90_03235). Alternatively: 1-Hydroxy-2-methyl-2-butenyl 4-diphosphate + H2O + Oxidized flavodoxin <=> 2-C-Methyl-D-erythritol 2,4-cyclodiphosphate + Reduced flavodoxin (R10859, EC 1.17.7.3). Catalysed by (E)-4-hydroxy-3-methylbut-2-enyl-diphosphate synthase: ispG.
Step 7: 1-Hydroxy-2-methyl-2-butenyl 4-diphosphate <=> Isopentenyl diphosphate. 1-Hydroxy-2-methyl-2-butenyl 4-diphosphate + 2 Reduced ferredoxin + 2 H+ <=> Isopentenyl diphosphate + 2 Oxidized ferredoxin + H2O (R05884, EC 1.17.7.4). Catalysed by 4-hydroxy-3-methylbut-2-en-1-yl diphosphate reductase: ispH (I6G90_18875).
Step 8: Isopentenyl diphosphate <=> Dimethylallyl diphosphate. Reaction R01123. No gene is listed for this step.

## Reaction sequence 17 (genes listed for only part of it)
Step 1: L-Aspartate <=> 4-Phospho-L-aspartate. Reaction R00480 (lysC, I6G90_18065, thrA, I6G90_18310), as in step 1 of reaction sequence 11.
Step 2: 4-Phospho-L-aspartate <=> L-Aspartate 4-semialdehyde. Reaction R02291 (asd, I6G90_07305), as in step 2 of reaction sequence 11.
Step 3: L-Aspartate 4-semialdehyde <=> (2S,4S)-4-Hydroxy-2,3,4,5-tetrahydrodipicolinate. L-Aspartate 4-semialdehyde + Pyruvate <=> (2S,4S)-4-Hydroxy-2,3,4,5-tetrahydrodipicolinate + H2O (R10147, EC 4.3.3.7). Catalysed by 4-hydroxy-tetrahydrodipicolinate synthase: I6G90_18290, dapA (I6G90_19555).
Step 4: (2S,4S)-4-Hydroxy-2,3,4,5-tetrahydrodipicolinate <=> 2,3,4,5-Tetrahydrodipicolinate. 2,3,4,5-Tetrahydrodipicolinate + NAD+ + H2O <=> (2S,4S)-4-Hydroxy-2,3,4,5-tetrahydrodipicolinate + NADH + H+ (R04198, EC 1.17.1.8). Catalysed by 4-hydroxy-tetrahydrodipicolinate reductase: dapB (I6G90_08175). Alternatively: 2,3,4,5-Tetrahydrodipicolinate + NADP+ + H2O <=> (2S,4S)-4-Hydroxy-2,3,4,5-tetrahydrodipicolinate + NADPH + H+ (R04199, EC 1.17.1.8). Catalysed by 4-hydroxy-tetrahydrodipicolinate reductase: dapB.
Step 5: 2,3,4,5-Tetrahydrodipicolinate <=> LL-2,6-Diaminoheptanedioate. Reaction R07613. No gene is listed for this step.
Step 6: LL-2,6-Diaminoheptanedioate <=> meso-2,6-Diaminoheptanedioate (R02735, EC 5.1.1.7). Catalysed by diaminopimelate epimerase: dapF (I6G90_14275).
Step 7: meso-2,6-Diaminoheptanedioate <=> L-Lysine. meso-2,6-Diaminoheptanedioate <=> L-Lysine + CO2 (R00451, EC 4.1.1.20). Catalysed by diaminopimelate decarboxylase: lysA (I6G90_14280).

## Reaction sequence 18 (genes listed for only part of it)
Step 1: Chorismate <=> Anthranilate. Chorismate + Ammonia <=> Anthranilate + Pyruvate + H2O (R00985, EC 4.1.3.27). Catalysed by anthranilate synthase component I: I6G90_00940. Alternatively: Chorismate + L-Glutamine <=> Anthranilate + Pyruvate + L-Glutamate (R00986, EC 4.1.3.27). Catalysed by anthranilate synthase component I: I6G90_00940.
Step 2: Anthranilate <=> N-(5-Phospho-D-ribosyl)anthranilate. Reaction R01073. No gene is listed for this step.
Step 3: N-(5-Phospho-D-ribosyl)anthranilate <=> 1-(2-Carboxyphenylamino)-1-deoxy-D-ribulose 5-phosphate (R03509, EC 5.3.1.24). Catalysed by indole-3-glycerol phosphate synthase / phosphoribosylanthranilate isomerase: trpCF (I6G90_00930).
Step 4: 1-(2-Carboxyphenylamino)-1-deoxy-D-ribulose 5-phosphate <=> Indoleglycerol phosphate. 1-(2-Carboxyphenylamino)-1-deoxy-D-ribulose 5-phosphate <=> Indoleglycerol phosphate + CO2 + H2O (R03508, EC 4.1.1.48). Catalysed by indole-3-glycerol phosphate synthase / phosphoribosylanthranilate isomerase: trpCF.
Step 5: Indoleglycerol phosphate <=> L-Tryptophan. L-Serine + Indoleglycerol phosphate <=> L-Tryptophan + D-Glyceraldehyde 3-phosphate + H2O (R02722, EC 4.2.1.20). Catalysed by tryptophan synthase alpha chain: trpA (I6G90_00920); tryptophan synthase beta chain: trpB (I6G90_00925).

## Reaction sequence 19
Step 1: L-Valine <=> 3-Methyl-2-oxobutanoic acid. Reaction R01214 (I6G90_16825), as in step 5 of reaction sequence 2.
Step 2: 3-Methyl-2-oxobutanoic acid <=> 2-Dehydropantoate. 5,10-Methylenetetrahydrofolate + 3-Methyl-2-oxobutanoic acid + H2O <=> Tetrahydrofolate + 2-Dehydropantoate (R01226, EC 2.1.2.11). Catalysed by 3-methyl-2-oxobutanoate hydroxymethyltransferase: panB (I6G90_12375).
Step 3: 2-Dehydropantoate <=> (R)-Pantoate. (R)-Pantoate + NADP+ <=> 2-Dehydropantoate + NADPH + H+ (R02472, EC 1.1.1.169). Catalysed by 2-dehydropantoate 2-reductase: I6G90_11280.
Step 4: New starting compound: L-Aspartate <=> beta-Alanine. L-Aspartate <=> beta-Alanine + CO2 (R00489, EC 4.1.1.15). Catalysed by glutamate decarboxylase: I6G90_20420.
Step 5: (R)-Pantoate + beta-Alanine <=> Pantothenate. ATP + (R)-Pantoate + beta-Alanine <=> AMP + Diphosphate + Pantothenate (R02473, EC 6.3.2.1). Catalysed by pantoate--beta-alanine ligase: panC (I6G90_12370).

## Reaction sequence 20 (genes listed for only part of it)
Step 1: Ammonia <=> L-Glutamine. ATP + L-Glutamate + Ammonia <=> ADP + Orthophosphate + L-Glutamine (R00253, EC 6.3.1.2). Catalysed by glutamine synthetase: I6G90_15100, glnA (I6G90_16945).
Step 2: L-Glutamine <=> Carbamoyl phosphate. 2 ATP + L-Glutamine + HCO3- + H2O <=> 2 ADP + Orthophosphate + L-Glutamate + Carbamoyl phosphate (R00575, EC 6.3.5.5). Catalysed by carbamoyl-phosphate synthase large subunit: carB (I6G90_08160); carbamoyl-phosphate synthase small subunit: carA (I6G90_08165).
Step 3: Carbamoyl phosphate <=> L-Citrulline. Carbamoyl phosphate + L-Ornithine <=> Orthophosphate + L-Citrulline (R01398, EC 2.1.3.3). Catalysed by ornithine carbamoyltransferase: I6G90_13755, argF (I6G90_17075).
Step 4: L-Citrulline <=> N-(L-Arginino)succinate. ATP + L-Citrulline + L-Aspartate <=> AMP + Diphosphate + N-(L-Arginino)succinate (R01954, EC 6.3.4.5). Catalysed by argininosuccinate synthase: I6G90_13760.
Step 5: N-(L-Arginino)succinate <=> L-Arginine. N-(L-Arginino)succinate <=> Fumarate + L-Arginine (R01086, EC 4.3.2.1). Catalysed by argininosuccinate lyase: argH (I6G90_13770).
Step 6: L-Arginine <=> CO2 + Ammonia. Reaction R13308. No gene is listed for this step.

## Reaction sequence 21 (genes listed for only part of it)
Step 1: D-Glucose 1-phosphate <=> ADP-glucose. ATP + D-Glucose 1-phosphate <=> Diphosphate + ADP-glucose (R00948, EC 2.7.7.27). Catalysed by glucose-1-phosphate adenylyltransferase: glgC (I6G90_06915), glgC (I6G90_08140), glgC (I6G90_18280).
Step 2: ADP-glucose <=> Amylose. ADP-glucose + Amylose <=> ADP + Amylose (R02421, EC 2.4.1.21). Catalysed by starch synthase: glgA (I6G90_18275).
Step 3: Amylose <=> Starch (R02110, EC 2.4.1.18). Catalysed by 1,4-alpha-glucan branching enzyme: glgB (I6G90_12565).
Step 4: Starch <=> Maltodextrin. Starch + n H2O <=> (n+1) Maltodextrin (R11261, EC 3.2.1.68). Catalysed by isoamylase: glgX (I6G90_06755), glgX (I6G90_12570).
Step 5: Maltodextrin <=> 1-alpha-D-[(1->4)-alpha-D-Glucosyl](n-1)-alpha-D-glucopyranoside. Reaction R01824. No gene is listed for this step.
Step 6: 1-alpha-D-[(1->4)-alpha-D-Glucosyl](n-1)-alpha-D-glucopyranoside <=> alpha,alpha-Trehalose. Reaction R11256. No gene is listed for this step.

## Reaction sequence 22 (genes listed for only part of it)
Step 1: Dimethylallyl diphosphate + Isopentenyl diphosphate <=> Geranyl diphosphate. Dimethylallyl diphosphate + Isopentenyl diphosphate <=> Diphosphate + Geranyl diphosphate (R01658, EC 2.5.1.1). Catalysed by farnesyl diphosphate synthase: ispA (I6G90_11840).
Step 2: Geranyl diphosphate + Isopentenyl diphosphate <=> trans,trans-Farnesyl diphosphate. Geranyl diphosphate + Isopentenyl diphosphate <=> Diphosphate + trans,trans-Farnesyl diphosphate (R02003, EC 2.5.1.10). Catalysed by farnesyl diphosphate synthase: ispA.
Step 3: trans,trans-Farnesyl diphosphate + Isopentenyl diphosphate <=> Geranylgeranyl diphosphate. Reaction R02061. No gene is listed for this step.

## Further reactions
3-Oxo-OPC8-CoA <=> OPC6-CoA. OPC6-CoA + Acetyl-CoA <=> CoA + 3-Oxo-OPC8-CoA (R07891, EC 2.3.1.16). Catalysed by acetyl-CoA acyltransferase: fadI (I6G90_05450), fadA (I6G90_16345).
3-Oxo-OPC6-CoA <=> OPC4-CoA. OPC4-CoA + Acetyl-CoA <=> CoA + 3-Oxo-OPC6-CoA (R07895, EC 2.3.1.16). Catalysed by acetyl-CoA acyltransferase: fadI, fadA.
3-Oxo-OPC4-CoA <=> (+)-7-Isojasmonic acid CoA. (+)-7-Isojasmonic acid CoA + Acetyl-CoA <=> CoA + 3-Oxo-OPC4-CoA (R07899, EC 2.3.1.16). Catalysed by acetyl-CoA acyltransferase: fadI, fadA.
Acetyl-CoA <=> Acetoacetyl-CoA. 2 Acetyl-CoA <=> CoA + Acetoacetyl-CoA (R00238, EC 2.3.1.16, 2.3.1.9). Catalysed by acetyl-CoA C-acetyltransferase: I6G90_05510; acetyl-CoA acyltransferase: fadI, fadA.
trans-Anhydromevalonate 5-phosphate <=> Isopentenyl phosphate. trans-Anhydromevalonate 5-phosphate <=> Isopentenyl phosphate + CO2 (R12895, EC 4.1.1.126). Catalysed by flavin prenyltransferase: I6G90_12280.
2-Phosphoglycolate <=> Glycolate. 2-Phosphoglycolate + H2O <=> Glycolate + Orthophosphate (R01334, EC 3.1.3.18). Catalysed by phosphoglycolate phosphatase: I6G90_05400, I6G90_10600.
Hydrogen peroxide <=> Oxygen. 2 Hydrogen peroxide <=> Oxygen + 2 H2O (R00009, EC 1.11.1.6). Catalysed by catalase: I6G90_14430.
Glyoxylate + L-Glutamate <=> 2-Oxoglutarate + Glycine. Glycine + 2-Oxoglutarate <=> Glyoxylate + L-Glutamate (R00372, EC 2.6.1.-). Catalysed by 2-aminoadipate transaminase: I6G90_20875.
Glycine <=> L-Serine. 5,10-Methylenetetrahydrofolate + Glycine + H2O <=> Tetrahydrofolate + L-Serine (R00945, EC 2.1.2.1). Catalysed by glycine hydroxymethyltransferase: I6G90_20145.
Hydroxypyruvate <=> D-Glycerate. D-Glycerate + NAD+ <=> Hydroxypyruvate + NADH + H+ (R01388, EC 1.1.1.29). Catalysed by glycerate dehydrogenase: I6G90_10835.
Glycine <=> Ammonia. Glycine + Tetrahydrofolate + NAD+ <=> 5,10-Methylenetetrahydrofolate + Ammonia + CO2 + NADH + H+ (R01221, EC 1.4.1.27). Catalysed by glycine cleavage system P protein (glycine dehydrogenase): gcvP (I6G90_07785); dihydrolipoyl dehydrogenase: lpdA (I6G90_13900); glycine cleavage system T protein (aminomethyltransferase): gcvT (I6G90_07795); glycine cleavage system H protein: gcvH (I6G90_07790).
D-Fructose 6-phosphate <=> D-Mannose 6-phosphate. D-Mannose 6-phosphate <=> D-Fructose 6-phosphate (R00772, EC 5.3.1.8). Catalysed by mannose-6-phosphate isomerase: manA (I6G90_08380).
Anthraniloyl-CoA <=> 2-Methylquinolin-4-ol. Anthraniloyl-CoA + 2 Malonyl-CoA <=> 2-Methylquinolin-4-ol + 3 CO2 + 3 CoA (R12049, EC 2.3.1.-). Catalysed by acyl carrier protein: acpP (I6G90_05340), I6G90_20540, I6G90_20545.
Indoleglycerol phosphate <=> Indole. Indoleglycerol phosphate <=> Indole + D-Glyceraldehyde 3-phosphate (R02340, EC 4.2.1.20). Catalysed by tryptophan synthase alpha chain: trpA; tryptophan synthase beta chain: trpB.
L-Methionine <=> S-Adenosyl-L-methionine. Orthophosphate + Diphosphate + S-Adenosyl-L-methionine <=> ATP + L-Methionine + H2O (R00177, EC 2.5.1.6). Catalysed by S-adenosylmethionine synthetase: I6G90_21170.
Prephenate <=> L-Arogenate. Oxaloacetate + L-Arogenate <=> L-Aspartate + Prephenate (R01731, EC 2.6.1.57). Catalysed by aromatic-amino-acid transaminase: I6G90_18495.
L-Arogenate <=> L-Phenylalanine. L-Arogenate <=> L-Phenylalanine + H2O + CO2 (R00691, EC 4.2.1.51). Catalysed by chorismate mutase / prephenate dehydratase: pheA.
L-Lysine <=> Cadaverine. L-Lysine <=> Cadaverine + CO2 (R00462, EC 4.1.1.18). Catalysed by lysine decarboxylase: I6G90_00025.
L-Glutamate + L-Cysteine => gamma-L-Glutamyl-L-cysteine. ATP + L-Glutamate + L-Cysteine <=> ADP + Orthophosphate + gamma-L-Glutamyl-L-cysteine (R00894, EC 6.3.2.2). Catalysed by glutamate---cysteine ligase: I6G90_19090.
trans,trans-Farnesyl diphosphate <=> di-trans,poly-cis-Undecaprenyl diphosphate. trans,trans-Farnesyl diphosphate + 8 Isopentenyl diphosphate <=> di-trans,poly-cis-Undecaprenyl diphosphate + 8 Diphosphate (R06447, EC 2.5.1.31). Catalysed by undecaprenyl diphosphate synthase: uppS (I6G90_21000).
trans,trans-Farnesyl diphosphate <=> all-trans-Octaprenyl diphosphate. trans,trans-Farnesyl diphosphate + 5 Isopentenyl diphosphate <=> all-trans-Octaprenyl diphosphate + 5 Diphosphate (R09248, EC 2.5.1.90). Catalysed by octaprenyl-diphosphate synthase: ispB (I6G90_19720).
Acyl-carrier protein + Malonyl-CoA <=> Malonyl-[acyl-carrier protein]. Malonyl-CoA + Acyl-carrier protein <=> CoA + Malonyl-[acyl-carrier protein] (R01626, EC 2.3.1.39). Catalysed by [acyl-carrier-protein] S-malonyltransferase: fabD (I6G90_05350).
Acetyl-CoA <=> Malonyl-CoA. ATP + Acetyl-CoA + HCO3- <=> ADP + Orthophosphate + Malonyl-CoA (R00742, EC 6.4.1.2). Catalysed by acetyl-CoA carboxylase, biotin carboxylase subunit: accC (I6G90_20055); acetyl-CoA carboxylase carboxyl transferase subunit alpha: accA (I6G90_21060); acetyl-CoA carboxylase carboxyl transferase subunit beta: I6G90_07290; acetyl-CoA carboxylase biotin carboxyl carrier protein: I6G90_20060.
Acetate <=> Acetyl-CoA. ATP + Acetate + CoA <=> AMP + Diphosphate + Acetyl-CoA (R00235, EC 6.2.1.1). Catalysed by acetyl-CoA synthetase: acs (I6G90_20070).
Propanoyl-CoA + Acetyl-CoA <=> 2-Methylacetoacetyl-CoA. Propanoyl-CoA + Acetyl-CoA <=> CoA + 2-Methylacetoacetyl-CoA (R00927, EC 2.3.1.16). Catalysed by acetyl-CoA acyltransferase: fadI, fadA.
Malonyl-CoA <=> Dodecanoyl-[acyl-carrier protein]. Malonyl-CoA + Acetyl-CoA <=> Dodecanoyl-[acyl-carrier protein] (R11671). Catalysed by 3-oxoacyl-[acyl-carrier protein] reductase: fabG (I6G90_05345), I6G90_06310, I6G90_13870, fabG (I6G90_20480); [acyl-carrier-protein] S-malonyltransferase: fabD.
L-Aspartate <=> Oxaloacetate. L-Aspartate + 2-Oxoglutarate <=> Oxaloacetate + L-Glutamate (R00355, EC 2.6.1.1). Catalysed by aspartate aminotransferase: I6G90_02805.
Oxaloacetate <=> Phosphoenolpyruvate. ATP + Oxaloacetate <=> ADP + Phosphoenolpyruvate + CO2 (R00341, EC 4.1.1.49). Catalysed by phosphoenolpyruvate carboxykinase (ATP): pckA (I6G90_13660).
Phosphoenolpyruvate + Glycerone <=> Pyruvate + Glycerone phosphate (R01012, EC 2.7.1.121). Catalysed by phosphoenolpyruvate---glycerone phosphotransferase subunit DhaK: dhaK (I6G90_13600).
Pyruvate <=> Phosphoenolpyruvate. ATP + Pyruvate + H2O <=> AMP + Phosphoenolpyruvate + Orthophosphate (R00199, EC 2.7.9.2). Catalysed by pyruvate, water dikinase: ppsA (I6G90_07660).
Pyruvate <=> Phosphoenolpyruvate. ATP + Pyruvate <=> ADP + Phosphoenolpyruvate (R00200, EC 2.7.1.40). Catalysed by pyruvate kinase: pykF (I6G90_00650), pyk (I6G90_09980), pyk (I6G90_15675).
Pyruvate <=> Acetyl-CoA. Pyruvate + CoA + NAD+ <=> Acetyl-CoA + CO2 + NADH + H+ (R00209, EC 1.2.1.104). Catalysed by pyruvate dehydrogenase E1 component: aceE (I6G90_13910); dihydrolipoyl dehydrogenase: lpdA; pyruvate dehydrogenase E2 component (dihydrolipoyllysine-residue acetyltransferase): aceF (I6G90_13905).
Pyruvate <=> Acetyl-CoA. 2 Reduced ferredoxin + Acetyl-CoA + CO2 + 2 H+ <=> 2 Oxidized ferredoxin + Pyruvate + CoA (R01196, EC 1.2.7.1). Catalysed by pyruvate-ferredoxin/flavodoxin oxidoreductase: nifJ (I6G90_01840).
4-Coumarate <=> 4-Hydroxystyrene. 4-Coumarate <=> 4-Hydroxystyrene + CO2 (R02952, EC 4.1.1.102). Catalysed by flavin prenyltransferase: I6G90_12280.
Sinapyl alcohol <=> Syringyl lignin (R03919, EC 1.11.1.21). Catalysed by catalase-peroxidase: katG (I6G90_14480).
L-Tyrosine <=> 3-(4-Hydroxyphenyl)pyruvate. L-Tyrosine + 2-Oxoglutarate <=> 3-(4-Hydroxyphenyl)pyruvate + L-Glutamate (R00734, EC 2.6.1.1, 2.6.1.57, 2.6.1.9). Catalysed by aspartate aminotransferase: I6G90_02805; histidinol-phosphate aminotransferase: hisC; aromatic-amino-acid transaminase: I6G90_18495.
Coniferyl alcohol <=> Guaiacyl lignin (R02596, EC 1.11.1.21). Catalysed by catalase-peroxidase: katG.
4-Coumaryl alcohol <=> p-Hydroxyphenyl lignin (R04007, EC 1.11.1.21). Catalysed by catalase-peroxidase: katG.
Dimethylallyl diphosphate <=> tRNA containing 6-isopentenyladenosine. Dimethylallyl diphosphate + tRNA adenine <=> Diphosphate + tRNA containing 6-isopentenyladenosine (R01122, EC 2.5.1.75). Catalysed by tRNA dimethylallyltransferase: miaA (I6G90_19690).
Dimethylallyl diphosphate <=> 1-Hydroxy-2-methyl-2-butenyl 4-diphosphate. Dimethylallyl diphosphate + 2 Oxidized ferredoxin + H2O <=> 1-Hydroxy-2-methyl-2-butenyl 4-diphosphate + 2 Reduced ferredoxin + 2 H+ (R08210, EC 1.17.7.4). Catalysed by 4-hydroxy-3-methylbut-2-en-1-yl diphosphate reductase: ispH.
L-Valine <=> 3-Methyl-2-oxobutanoic acid. L-Valine + Pyruvate <=> 3-Methyl-2-oxobutanoic acid + L-Alanine (R01215, EC 2.6.1.66). Catalysed by valine--pyruvate aminotransferase: I6G90_15790; alanine-synthesizing transaminase: I6G90_08800.
2-Oxoglutarate <=> Succinyl-CoA. 2-Oxoglutarate + CoA + NAD+ <=> Succinyl-CoA + CO2 + NADH + H+ (R08549, EC 1.2.1.105). Catalysed by 2-oxoglutarate dehydrogenase E1 component: sucA (I6G90_06060); dihydrolipoyl dehydrogenase: lpdA; 2-oxoglutarate dehydrogenase E2 component (dihydrolipoamide succinyltransferase): odhB (I6G90_06055).
L-Glutamate <=> 2-Oxoglutarate. 2 L-Glutamate + NADP+ <=> L-Glutamine + 2-Oxoglutarate + NADPH + H+ (R00114, EC 1.4.1.13). Catalysed by glutamate synthase (NADPH) large chain: gltB (I6G90_03020); glutamate synthase (NADPH) small chain: I6G90_03015.
L-Glutamate <=> L-Glutamyl 5-phosphate. ATP + L-Glutamate <=> ADP + L-Glutamyl 5-phosphate (R00239, EC 2.7.2.11). Catalysed by glutamate 5-kinase: proB (I6G90_19820).
L-Glutamate <=> N-Acetyl-L-glutamate. Acetyl-CoA + L-Glutamate <=> CoA + N-Acetyl-L-glutamate (R00259, EC 2.3.1.1). Catalysed by amino-acid N-acetyltransferase: argA (I6G90_07220).
N-Acetyl-L-glutamate <=> N-Acetyl-L-glutamate 5-phosphate. ATP + N-Acetyl-L-glutamate <=> ADP + N-Acetyl-L-glutamate 5-phosphate (R02649, EC 2.7.2.8). Catalysed by acetylglutamate kinase: argB (I6G90_13750).
Uroporphyrinogen I <=> Coproporphyrinogen I. Uroporphyrinogen I <=> Coproporphyrinogen I + 4 CO2 (R04972, EC 4.1.1.37). Catalysed by uroporphyrinogen decarboxylase: hemE.
Heme <=> Biliverdin-IX-delta. Heme + 3 Reduced acceptor + 3 Oxygen <=> Biliverdin-IX-delta + CO + Fe2+ + 3 Acceptor + 3 H2O (R11816, EC 1.14.99.58). Catalysed by heme oxygenase (biliverdin-IX-beta and delta-forming): hutZ (I6G90_20750).
3-Phospho-D-glycerate <=> 3-Phospho-D-glyceroyl phosphate. ATP + 3-Phospho-D-glycerate <=> ADP + 3-Phospho-D-glyceroyl phosphate (R01512, EC 2.7.2.3). Catalysed by phosphoglycerate kinase: I6G90_20285.
3-Phospho-D-glycerate <=> 3-Phosphonooxypyruvate. 3-Phospho-D-glycerate + NAD+ <=> 3-Phosphonooxypyruvate + NADH + H+ (R01513, EC 1.1.1.95). Catalysed by D-3-phosphoglycerate dehydrogenase / 2-oxoglutarate reductase: serA (I6G90_08195), I6G90_20020.
L-Serine <=> Pyruvate. L-Serine <=> Pyruvate + Ammonia (R00220, EC 4.3.1.17, 4.3.1.19). Catalysed by L-serine dehydratase: I6G90_04080, I6G90_04085; threonine dehydratase: tdcB (I6G90_09760), ilvA (I6G90_16835).
L-Serine <=> O-Phospho-L-serine. O-Phospho-L-serine + H2O <=> L-Serine + Orthophosphate (R00582, EC 3.1.3.3). Catalysed by phosphoserine phosphatase: serB (I6G90_18990).
O-Phospho-L-serine <=> 3-Phosphonooxypyruvate. O-Phospho-L-serine + 2-Oxoglutarate <=> 3-Phosphonooxypyruvate + L-Glutamate (R04173, EC 2.6.1.52). Catalysed by phosphoserine aminotransferase: serC (I6G90_06865).
L-Cystathionine <=> L-Homocysteine. L-Cystathionine + H2O <=> L-Homocysteine + Ammonia + Pyruvate (R01286, EC 4.4.1.13). Catalysed by cysteine-S-conjugate beta-lyase: I6G90_09610, I6G90_10355.
L-Homocysteine <=> L-Methionine. 5-Methyltetrahydrofolate + L-Homocysteine <=> Tetrahydrofolate + L-Methionine (R00946, EC 2.1.1.13). Catalysed by 5-methyltetrahydrofolate--homocysteine methyltransferase: metH (I6G90_17910).
2-(2'-Methylthio)ethylmalic acid <=> 3-(2'-Methylthio)ethylmalic acid (R08620, EC 4.2.1.170). Catalysed by 3-isopropylmalate/(R)-2-methylmalate dehydratase large subunit: leuC.
2-Oxo-5-methylthiopentanoic acid <=> Homomethionine. 2-Oxo-5-methylthiopentanoic acid + L-Amino acid <=> Homomethionine + 2-Oxo acid (R08622, EC 2.6.1.-). Catalysed by branched-chain amino acid aminotransferase: I6G90_16825.
L-Homocysteine <=> L-Methionine. 5-Methyltetrahydropteroyltri-L-glutamate + L-Homocysteine <=> Tetrahydropteroyltri-L-glutamate + L-Methionine (R04405, EC 2.1.1.14). Catalysed by 5-methyltetrahydropteroyltriglutamate--homocysteine methyltransferase: metE (I6G90_03775).
D-Glycerate <=> 2-Phospho-D-glycerate. D-Glycerate + ATP <=> 2-Phospho-D-glycerate + ADP (R08572, EC 2.7.1.165). Catalysed by glycerate 2-kinase: I6G90_18610.
2-Phospho-D-glycerate <=> Phosphoenolpyruvate. 2-Phospho-D-glycerate <=> Phosphoenolpyruvate + H2O (R00658, EC 4.2.1.11). Catalysed by enolase 1/2/3: eno (I6G90_12210).
2-Phospho-D-glycerate <=> 3-Phospho-D-glycerate (R01518, EC 5.4.2.12). Catalysed by 2,3-bisphosphoglycerate-independent phosphoglycerate mutase: gpmM (I6G90_14905).
Ammonia <=> Carbamoyl phosphate. ATP + Ammonia + HCO3- <=> ADP + Carbamoyl phosphate + H2O (R00150, EC 2.7.2.2). Catalysed by carbamate kinase: arcC (I6G90_04195), arcC (I6G90_17070).
Ammonia <=> L-Glutamine. L-Glutamine + H2O <=> L-Glutamate + Ammonia (R00256, EC 3.5.1.2, 6.3.5.5). Catalysed by glutaminase: glsB (I6G90_20890); carbamoyl-phosphate synthase large subunit: carB; carbamoyl-phosphate synthase small subunit: carA.
L-Proline <=> (S)-1-Pyrroline-5-carboxylate. L-Proline + NAD+ <=> (S)-1-Pyrroline-5-carboxylate + NADH + H+ (R01248, EC 1.5.1.2). Catalysed by pyrroline-5-carboxylate reductase: I6G90_18650.
L-Proline <=> (S)-1-Pyrroline-5-carboxylate. L-Proline + NADP+ <=> (S)-1-Pyrroline-5-carboxylate + NADPH + H+ (R01251, EC 1.5.1.2). Catalysed by pyrroline-5-carboxylate reductase: I6G90_18650.
L-Proline <=> (S)-1-Pyrroline-5-carboxylate. L-Proline + Quinone <=> (S)-1-Pyrroline-5-carboxylate + Hydroquinone (R01253, EC 1.5.5.2). Catalysed by RHH-type transcriptional regulator, proline utilization regulon repressor / proline dehydrogenase / delta 1-pyrroline-5-carboxylate dehydrogenase: putA (I6G90_20260).
ATP + Glycerol <=> ADP + sn-Glycerol 3-phosphate (R00847, EC 2.7.1.30). Catalysed by glycerol kinase: glpK (I6G90_02755).
Links Glycerol and Glycerone. Glycerol + NAD+ <=> Glycerone + NADH + H+ (R01034, EC 1.1.1.6). Catalysed by glycerol dehydrogenase: I6G90_13615.
Links Triacylglycerol and 1,2-Diacyl-sn-glycerol. Triacylglycerol + H2O <=> 1,2-Diacyl-sn-glycerol + Fatty acid (R02250, EC 3.1.1.3). Catalysed by triacylglycerol lipase: I6G90_14460.
CDP-diacylglycerol <=> Phosphatidylserine. CDP-diacylglycerol + L-Serine <=> CMP + Phosphatidylserine (R01800, EC 2.7.8.8). Catalysed by CDP-diacylglycerol---serine O-phosphatidyltransferase: pssA (I6G90_14945).
Phosphatidylserine <=> Phosphatidylethanolamine. Phosphatidylserine <=> Phosphatidylethanolamine + CO2 (R02055, EC 4.1.1.65). Catalysed by phosphatidylserine decarboxylase: psd (I6G90_19845).
Phosphatidate <=> CDP-diacylglycerol. CTP + Phosphatidate <=> Diphosphate + CDP-diacylglycerol (R01799, EC 2.7.7.41). Catalysed by phosphatidate cytidylyltransferase: I6G90_21005.

This pathway is Biosynthesis of secondary metabolites - Aeromonas allosaccharophila.
KEGG pathway aall01110
